AGORA 1.03 Pseudoflavonifractor capillosus strain ATCC 29799: Terpenoid backbone biosynthesis
Organism: Pseudoflavonifractor capillosus strain ATCC 29799
11 reactions and 7 genes.

- Glyceraldehyde 3-phosphate + H+ + pyruvate => CO2 + 1-deoxy-D-xylulose 5-phosphate in the cytosol. 1-deoxy-D-xylulose 5-phosphate synthase (EC 2.2.1.7), encoded by 411467.6.peg.1596.
- 1-deoxy-D-xylulose 5-phosphate + H+ + NADPH <=> 2-C-methyl-D-erythritol 4-phosphate + NADP+ in the cytosol. 1-deoxy-D-xylulose reductoisomerase, reversible, encoded by 411467.6.peg.3042.
- 2-C-methyl-D-erythritol 4-phosphate + CTP + H+ => 4-(cytidine 5-diphospho)-2-C-methyl-D-erythritol + Diphosphate in the cytosol. 2-C-methyl-D-erythritol 4-phosphate cytidylyltransferase (EC 2.7.7.60), encoded by 411467.6.peg.1529.
- 4-(cytidine 5-diphospho)-2-C-methyl-D-erythritol + ATP => 2-phospho-4-(cytidine 5-diphospho)-2-C-methyl-D-erythritol + ADP + H+ in the cytosol. 4-(cytidine 5-diphospho)-2-C-methyl-D-erythritol kinase (EC 2.7.1.148), encoded by 411467.6.peg.2743.
- 2-phospho-4-(cytidine 5-diphospho)-2-C-methyl-D-erythritol => 2-C-methyl-D-erythritol 2,4-cyclodiphosphate + CMP in the cytosol. 2-C-methyl-D-erythritol 2,4-cyclodiphosphate synthase (EC 4.6.1.12), encoded by 411467.6.peg.1530.
- 2-C-methyl-D-erythritol 2,4-cyclodiphosphate + NADH => 1-hydroxy-2-methyl-2-(E)-butenyl 4-diphosphate + H2O + NAD+ in the cytosol. 2C-methyl-D-erythritol 2,4 cyclodiphosphate dehydratase, encoded by 411467.6.peg.3040.
- 1-hydroxy-2-methyl-2-(E)-butenyl 4-diphosphate + H+ + NADH => Dimethylallyl diphosphate + H2O + NAD+ in the cytosol. 1-hydroxy-2-methyl-2-(E)-butenyl 4-diphosphate reductase (dmpp) (EC 1.17.1.2), no gene assigned.
- 1-hydroxy-2-methyl-2-(E)-butenyl 4-diphosphate + H+ + NADPH => H2O + Isopentenyl diphosphate + NADP+ in the cytosol. isopentenyl-diphosphateNAD(P)+ oxidoreductase, no gene assigned.
- 2-trans,6-trans,10-trans-geranylgeranyl diphosphate(3-) + Isopentenyl diphosphate => all-trans-Pentaprenyl diphosphate + Diphosphate in the cytosol. geranylgeranyltranstransferase (EC 2.5.1.81), encoded by 411467.6.peg.1088.
- Isopentenyl diphosphate + all-trans-Pentaprenyl diphosphate => all-trans-Hexaprenyl diphosphate + Diphosphate in the cytosol. trans-pentaprenyltranstransferase (EC 2.5.1.-), encoded by 411467.6.peg.1088.
- all-trans-Hexaprenyl diphosphate + Isopentenyl diphosphate => all-trans-Heptaprenyl diphosphate + Diphosphate in the cytosol. trans-hexaprenyltranstransferase (EC 2.5.1.-), encoded by 411467.6.peg.1088.